One subsystem of AGORA2 Escherichia coli KTE189, a genome-scale metabolic model of Escherichia coli KTE189, version 2.01: 4 reactions and 6 genes.

1. 3alpha,7alpha,24-trihydroxy-5beta-cholestanoyl-CoA oxidoreductase (NAD)
   25(S)-trihydroxycoprostanoyl-CoA + Nicotinamide adenine dinucleotide ⇌ 3a,7a-Dihydroxy-5b-24-oxocholestanoyl-CoA + proton + Nicotinamide adenine dinucleotide - reduced  (cytosol)
   Genes: A13O_RS21275 or A13O_RS07290

2. 11-Deoxycorticosterone ketol-isomerase
   11-deoxycorticosterone ⇌ 20-Hydroxy-3-oxopregn-4-en-21-al  (cytosol)
   Genes: A13O_RS05325 or WP_000724161.1

3. 20Alpha-Hydroxycholesterol, Hydrogen-Donor:Oxygen Oxidoreductase (17-Alpha-Hydroxylating), EC 1.14.99.9
   20-hydroxycholesterol + proton + Nicotinamide adenine dinucleotide phosphate - reduced + O2 → 17Alpha,20Alpha-Dihydroxycholesterol + Water + Nicotinamide adenine dinucleotide phosphate  (cytosol)
   Genes: WP_000105636.1

4. Steryl-Sulfatase, EC 3.1.6.2
   3beta-hydroxyandrost-5-en-17-one 3-sulfate(1-) + Water → 3beta-hydroxyandrost-5-en-17-one + proton + sulfate  (cytosol)
   Genes: A13O_RS00375

Genes: A13O_RS21275, A13O_RS07290, A13O_RS05325, WP_000724161.1, WP_000105636.1, A13O_RS00375

Subsystem: Steroid metabolism